Histidine metabolism in Sinorhizobium meliloti BL225C
Subsystem of Sinorhizobium_meliloti_BL225C_SEED_model (diCenzo-GC/S_meliloti_pSymA_swapping), a genome-scale metabolic model of Sinorhizobium meliloti BL225C. It holds 16 reactions and 33 genes.
The model file names no subsystems; reactions are grouped by the subsystem or pathway that their identifiers have in BiGG, VMH, KEGG or MetaCyc, so a group may be only a fragment of its pathway.

1. L-Histidinol-phosphate phosphohydrolase (rxn02160_c0), EC 3.1.3.15
   H2O + L-histidinol-phosphate → L-Histidinol + H+ + Phosphate  (cytosol_0)
   Genes: Annotated_BL225C.CDS.11962 or Annotated_BL225C.CDS.9787 or Annotated_BL225C.CDS.2863

2. L-Histidinol:NAD+ oxidoreductase (rxn02159_c0), EC 1.1.1.23
   L-Histidinol + NAD ⇌ L-Histidinal + H+ + NADH  (cytosol_0)
   Genes: Annotated_BL225C.CDS.11986 or Annotated_BL225C.CDS.7360

3. L-Histidinal:NAD+ oxidoreductase (rxn00863_c0), EC 1.1.1.23
   L-Histidinal + H2O + NAD → 2 H+ + L-Histidine + NADH  (cytosol_0)
   Genes: Annotated_BL225C.CDS.11986 or Annotated_BL225C.CDS.7360

4. L-Histidine ammonia-lyase (rxn00867_c0), EC 4.3.1.3
   L-Histidine → NH3 + Urocanate  (cytosol_0)
   Genes: Annotated_BL225C.CDS.12559 or Annotated_BL225C.CDS.9666

5. 4,5-Dihydro-4-oxo-5-imidazolepropanoate hydro-lyase (rxn02085_c0), EC 4.2.1.49
   4-Imidazolone-5-propanoate ⇌ H2O + Urocanate  (cytosol_0)
   Genes: Annotated_BL225C.CDS.12561

6. Imidazole acetaldehyde:NAD+ oxidoreductase (rxn02853_c0), EC 1.2.1.3
   Imidazole acetaldehyde + H2O + NAD → 2 H+ + NADH + 4-Imidazoleacetate  (cytosol_0)
   Genes: Annotated_BL225C.CDS.12587 or Annotated_BL225C.CDS.4108 or Annotated_BL225C.CDS.9310 or Annotated_BL225C.CDS.9168 or Annotated_BL225C.CDS.11514 or Annotated_BL225C.CDS.11056 or Annotated_BL225C.CDS.10618 or Annotated_BL225C.CDS.4109

7. 4-imidazolone-5-propanoate amidohydrolase (rxn01642_c0), EC 3.5.2.7
   H2O + 4-Imidazolone-5-propanoate → N-Formimino-L-glutamate  (cytosol_0)
   Genes: Annotated_BL225C.CDS.12558

8. N-Formimino-L-glutamate iminohydrolase (rxn01640_c0), EC 3.5.3.13
   N-Formimino-L-glutamate + H2O ⇌ NH3 + N-Formyl-L-glutamate  (cytosol_0)
   Genes: Annotated_BL225C.CDS.9662

9. N-Formyl-L-glutamate amidohydrolase (rxn00375_c0), EC 3.5.1.68
   H2O + N-Formyl-L-glutamate ⇌ L-Glutamate + Formate  (cytosol_0)
   Genes: Annotated_BL225C.CDS.11237 or Annotated_BL225C.CDS.12560 or Annotated_BL225C.CDS.11222 or Annotated_BL225C.CDS.9788 or Annotated_BL225C.CDS.8848

10. 5-Amino-2-oxopentanoate:2-oxoglutarate aminotransferase (rxn02320_c0), EC 2.6.1.9
   L-histidinol-phosphate + 2-Oxoglutarate ⇌ imidazole acetol-phosphate + L-Glutamate  (cytosol_0)
   Genes: (Annotated_BL225C.CDS.9625 or Annotated_BL225C.CDS.10175) and Annotated_BL225C.CDS.9625

11. 1-(5-Phospho-D-ribosyl)-ATP:pyrophosphate phosphoribosyl-transferase (rxn00789_c0), EC 2.4.2.17
   ATP + PRPP → PPi + Phosphoribosyl-ATP  (cytosol_0)
   Genes: Annotated_BL225C.CDS.7546 or (unknown gene and Annotated_BL225C.CDS.7545)

12. Phosphoribosyl-ATP pyrophosphohydrolase (rxn02834_c0), EC 3.6.1.31
   H2O + Phosphoribosyl-ATP → Phosphoribosyl-AMP + PPi  (cytosol_0)
   Genes: Annotated_BL225C.CDS.10292 and Annotated_BL225C.CDS.8188

13. 1-(5-phospho-D-ribosyl)-AMP 1,6-hydrolase (rxn02835_c0), EC 3.5.4.19
   H2O + Phosphoribosyl-AMP ⇌ phosphoribosylformiminoaicar-phosphate  (cytosol_0)
   Genes: Annotated_BL225C.CDS.10292 and Annotated_BL225C.CDS.8188

14. N-(5'-Phospho-D-ribosylformimino)-5-amino-1- (rxn03175_c0), EC 5.3.1.16
   phosphoribosylformiminoaicar-phosphate ⇌ phosphoribulosylformimino-AICAR-phosphate  (cytosol_0)
   Genes: Annotated_BL225C.CDS.10294

15. Imidazole-glycerol-3-phosphate synthase (rxn03135_c0), EC 2.4.2.-, 4.1.3.-, 4.3.2.10
   phosphoribulosylformimino-AICAR-phosphate + L-Glutamine → H+ + AICAR + L-Glutamate + D-erythro-imidazol-glycerol-phosphate  (cytosol_0)
   Genes: Annotated_BL225C.CDS.10293 and Annotated_BL225C.CDS.10295

16. D-erythro-1-(Imidazol-4-yl)glycerol 3-phosphate hydro-lyase (rxn02473_c0), EC 4.2.1.19
   D-erythro-imidazol-glycerol-phosphate → imidazole acetol-phosphate + H2O  (cytosol_0)
   Genes: Annotated_BL225C.CDS.10297